Lysine metabolism in Bacillus altitudinis S 1
Subsystem of AGORA2 Bacillus altitudinis S 1, a genome-scale metabolic model of Bacillus altitudinis S 1, version 2.01. It holds 13 reactions and 9 genes.

- L-Aspartate 4-semialdehyde + Pyruvate ⇌ 4-hydroxy-tetrahydrodipicolinate + H2O + H+ in the cytosol. 4-hydroxy-tetrahydrodipicolinate synthase, encoded by 1076692.3.2934.peg or 1076692.3.3716.peg.
- 4-hydroxy-tetrahydrodipicolinate + H+ + NADH ⇌ H2O + NAD+ + 2,3,4,5-Tetrahydrodipicolinate in the cytosol. 4-hydroxy-tetrahydrodipicolinate reductase, encoded by 1076692.3.3205.peg.
- L-glutamate + H2O + H+ + 2,3,4,5-Tetrahydrodipicolinate → LL-2,6-Diaminoheptanedioate + 2-Oxoglutarate in the cytosol. L,L-diaminopimelate aminotransferase (irreversible), encoded by 1076692.3.2967.peg.
- LL-2,6-Diaminoheptanedioate ⇌ meso-2,6-Diaminoheptanedioate in the cytosol. diaminopimelate epimerase (EC 5.1.1.7), encoded by Bacillus_altitudinis_S_1__.RAST.CDS.2731.
- 2-Oxoglutarate + N6-Acetyl-LL-2,6-diaminoheptanedioate ⇌ N Acetyl L 2 amino 6 oxopimelate + L-glutamate in the cytosol. Acetyl-L,L-diaminopimelate aminotransferase (EC 2.6.1.-), encoded by 1076692.3.2966.peg.
- 5-Aminopentanoate + 2-Oxoglutarate ⇌ L-glutamate + 5-Oxopentanoate in the cytosol. 5-aminopentanoate:2-oxoglutarate aminotransferase (EC 2.6.1.48), no gene assigned.
- H2O + NAD+ + 5-Oxopentanoate ⇌ Glutarate + 2 H+ + NADH in the cytosol. glutarate-semialdehyde:NAD+ oxidoreductase (EC 1.2.1.20), no gene assigned.
- ATP + CoA + Glutarate → ADP + glutaryl-CoA(5-) + phosphate in the cytosol. glutaryl-CoA synthetase (EC 6.2.1.6), no gene assigned.
- 1,5-Diaminopentane + 2-Oxoglutarate → L-glutamate + H2O + H+ + Piperideine in the cytosol. Cadaverine aminotranferase, no gene assigned.
- 2 H2O + NAD+ + Piperideine → 5-Aminopentanoate + H+ + NADH in the cytosol. Piperideine dehydrogenase (EC 1.5.1), no gene assigned.
- H2O + N6-Acetyl-LL-2,6-diaminoheptanedioate → LL-2,6-Diaminoheptanedioate + Acetate in the cytosol. N-acetyl-L,L-diaminopimelate deacetylase irreversible, encoded by 1076692.3.2664_17.peg.
- L-lysine ⇌ (3S)-3,6-Diaminohexanoate in the cytosol. Lysine 2,3-aminomutase (EC 5.4.3.2), encoded by Bacillus_altitudinis_S_1__.RAST.CDS.889.
- H+ + L-lysine → 1,5-Diaminopentane + CO2 in the cytosol. lysine decarboxylase (EC 4.1.1.18), encoded by Bacillus_altitudinis_S_1__.RAST.CDS.1842.